Pathway: Metabolic pathways - Brucella sp. 2002734562 (part 7 of 8)
KEGG pathway bru01100
Organism: Brucella sp. 2002734562 (Prokaryotes > Bacteria > Alphaproteobacteria > Brucella)
Genes are placed on KEGG's reference pathway by orthology. The organism may not use every step.

## Further reactions
* 1-(5'-Phosphoribosyl)-5-amino-4-imidazolecarboxamide <=> 5-Amino-4-imidazolecarboxyamide. 1-(5'-Phosphoribosyl)-5-amino-4-imidazolecarboxamide + Diphosphate <=> 5-Amino-4-imidazolecarboxyamide + 5-Phospho-alpha-D-ribose 1-diphosphate (R04378, EC 2.4.2.7). Catalysed by adenine phosphoribosyltransferase: BFS01_07400.
* Hypoxanthine <=> Adenine. Adenine + H2O <=> Hypoxanthine + Ammonia (R01244, EC 3.5.4.2). Catalysed by adenine deaminase: BFS01_13160.
* IMP <=> Hypoxanthine. IMP + Diphosphate <=> Hypoxanthine + 5-Phospho-alpha-D-ribose 1-diphosphate (R01132, EC 2.4.2.8). Catalysed by hypoxanthine phosphoribosyltransferase: BFS01_09460.
* Dimethylallyl diphosphate <=> tRNA containing 6-isopentenyladenosine. Dimethylallyl diphosphate + tRNA adenine <=> Diphosphate + tRNA containing 6-isopentenyladenosine (R01122, EC 2.5.1.75). Catalysed by tRNA dimethylallyltransferase: BFS01_06700.
* 3-Methyl-2-oxobutanoic acid <=> [Dihydrolipoyllysine-residue (2-methylpropanoyl)transferase] S-(2-methylpropanoyl)dihydrolipoyllysine. 3-Methyl-2-oxobutanoic acid + Enzyme N6-(lipoyl)lysine <=> [Dihydrolipoyllysine-residue (2-methylpropanoyl)transferase] S-(2-methylpropanoyl)dihydrolipoyllysine + CO2 (R01701, EC 1.2.4.4). Catalysed by 2-oxoisovalerate dehydrogenase E1 component subunit alpha: BFS01_13775; 2-oxoisovalerate dehydrogenase E1 component subunit beta: BFS01_13770; 2-oxoisovalerate dehydrogenase E1 component: BFS01_10565, BFS01_15290.
* 2-Oxobutanoate <=> 2-(alpha-Hydroxypropyl)thiamine diphosphate. 2-Oxobutanoate + Thiamin diphosphate <=> 2-(alpha-Hydroxypropyl)thiamine diphosphate + CO2 (R10996, EC 1.2.4.4). Catalysed by 2-oxoisovalerate dehydrogenase E1 component subunit alpha: BFS01_13775; 2-oxoisovalerate dehydrogenase E1 component subunit beta: BFS01_13770; 2-oxoisovalerate dehydrogenase E1 component: BFS01_10565, BFS01_15290.
* 2-(alpha-Hydroxypropyl)thiamine diphosphate <=> Enzyme N6-(S-propyldihydrolipoyl)lysine. 2-(alpha-Hydroxypropyl)thiamine diphosphate + Enzyme N6-(lipoyl)lysine <=> Enzyme N6-(S-propyldihydrolipoyl)lysine + Thiamin diphosphate (R10997, EC 1.2.4.4). Catalysed by 2-oxoisovalerate dehydrogenase E1 component subunit alpha: BFS01_13775; 2-oxoisovalerate dehydrogenase E1 component subunit beta: BFS01_13770; 2-oxoisovalerate dehydrogenase E1 component: BFS01_10565, BFS01_15290.
* (S)-3-Methyl-2-oxopentanoic acid <=> [Dihydrolipoyllysine-residue (2-methylpropanoyl)transferase] S-(2-methylbutanoyl)dihydrolipoyllysine. (S)-3-Methyl-2-oxopentanoic acid + Enzyme N6-(lipoyl)lysine <=> [Dihydrolipoyllysine-residue (2-methylpropanoyl)transferase] S-(2-methylbutanoyl)dihydrolipoyllysine + CO2 (R04225, EC 1.2.4.4). Catalysed by 2-oxoisovalerate dehydrogenase E1 component subunit alpha: BFS01_13775; 2-oxoisovalerate dehydrogenase E1 component subunit beta: BFS01_13770; 2-oxoisovalerate dehydrogenase E1 component: BFS01_10565, BFS01_15290.
* (S)-2-Methylbutanoyl-CoA <=> [Dihydrolipoyllysine-residue (2-methylpropanoyl)transferase] S-(2-methylbutanoyl)dihydrolipoyllysine. (S)-2-Methylbutanoyl-CoA + Enzyme N6-(dihydrolipoyl)lysine <=> CoA + [Dihydrolipoyllysine-residue (2-methylpropanoyl)transferase] S-(2-methylbutanoyl)dihydrolipoyllysine (R03174, EC 2.3.1.168). Catalysed by 2-oxoisovalerate dehydrogenase E2 component (dihydrolipoyl transacylase): BFS01_13765.
* alpha-D-Glucose <=> D-Fructose (R00878, EC 5.3.1.5). Catalysed by xylose isomerase: BFS01_02695.
* D-Fructose <=> D-Fructose 6-phosphate. ATP + D-Fructose <=> ADP + D-Fructose 6-phosphate (R00760, EC 2.7.1.4). Catalysed by fructokinase: BFS01_00535.
* D-Fructose 1-phosphate <=> Glycerone phosphate. D-Fructose 1-phosphate <=> Glycerone phosphate + D-Glyceraldehyde (R02568, EC 4.1.2.13). Catalysed by fructose-bisphosphate aldolase, class II: BFS01_12140.
* D-Mannose <=> D-Mannose 6-phosphate. Protein N(pi)-phospho-L-histidine + D-Mannose <=> Protein histidine + D-Mannose 6-phosphate (R02630, EC 2.7.1.191). Catalysed by mannose PTS system EIIA component: BFS01_09980.
* alpha-D-Glucose <=> beta-D-Glucose (R01602, EC 5.1.3.3). Catalysed by aldose 1-epimerase: BFS01_04160.
* beta-D-Glucose <=> beta-D-Glucose 6-phosphate. ATP + beta-D-Glucose <=> ADP + beta-D-Glucose 6-phosphate (R01600, EC 2.7.1.2). Catalysed by glucokinase: BFS01_15120.
* CTP <=> CMP. CTP + H2O <=> CMP + Diphosphate (R00515, EC 3.6.1.9, 3.6.1.-). Catalysed by nucleoside triphosphate diphosphatase: BFS01_05180; nucleoside triphosphate pyrophosphatase: BFS01_01335, BFS01_09850.
* CMP <=> Cytidine. CMP + H2O <=> Cytidine + Orthophosphate (R00511, EC 3.1.3.5). Catalysed by 5'/3'-nucleotidase: BFS01_04300.
* CDP <=> CMP. ATP + CMP <=> ADP + CDP (R00512, EC 2.7.4.25). Catalysed by CMP/dCMP kinase: BFS01_00115.
* dCTP <=> dUTP. dCTP + H2O <=> dUTP + Ammonia (R02325, EC 3.5.4.13). Catalysed by dCTP deaminase: BFS01_01605.
* dUDP <=> dUMP. ATP + dUMP <=> ADP + dUDP (R02098, EC 2.7.4.9). Catalysed by dTMP kinase: BFS01_04825.
* D-Lysine <=> 6-Amino-2-oxohexanoate. D-Lysine + 2-Oxo acid <=> 6-Amino-2-oxohexanoate + D-Amino acid (R02851, EC 2.6.1.21). Catalysed by D-alanine transaminase: BFS01_11845.
* L-Serine <=> Dehydroalanine. L-Serine <=> Dehydroalanine + H2O (R00590, EC 4.3.1.17). Catalysed by L-serine dehydratase: BFS01_05700.
* L-Serine <=> 5,10-Methylenetetrahydromethanopterin. L-Serine + 5,6,7,8-Tetrahydromethanopterin <=> 5,10-Methylenetetrahydromethanopterin + Glycine + H2O (R09099, EC 2.1.2.1). Catalysed by glycine hydroxymethyltransferase: glyA.
* N-Acetyl-D-glucosamine <=> N-Acetyl-alpha-D-glucosamine 1-phosphate. N-Acetyl-D-glucosamine + ATP <=> N-Acetyl-alpha-D-glucosamine 1-phosphate + ADP (R08968, EC 2.7.1.162, 2.7.1.-). Catalysed by N-acetylmuramate 1-kinase: BFS01_10000.
* Chitobiose <=> N-Acetyl-D-glucosamine. Chitobiose + H2O <=> 2 N-Acetyl-D-glucosamine (R00022, EC 3.2.1.52). Catalysed by beta-N-acetylhexosaminidase: BFS01_04265.
* Uroporphyrinogen I <=> Coproporphyrinogen I. Uroporphyrinogen I <=> Coproporphyrinogen I + 4 CO2 (R04972, EC 4.1.1.37). Catalysed by uroporphyrinogen decarboxylase: BFS01_09840.
* Heme <=> Heme O. Heme + H2O + trans,trans-Farnesyl diphosphate <=> Heme O + Diphosphate (R07411, EC 2.5.1.141). Catalysed by heme o synthase: BFS01_02335.
* Heme O <=> Heme A. Heme O + H2O + 2 Acceptor <=> Heme A + 2 Reduced acceptor (R07412, EC 1.17.99.9). Catalysed by heme a synthase: BFS01_03830.
* Hydroxyproline <=> L-1-Pyrroline-3-hydroxy-5-carboxylate. Hydroxyproline + NAD+ <=> L-1-Pyrroline-3-hydroxy-5-carboxylate + NADH + H+ (R03291, EC 1.5.1.2). Catalysed by pyrroline-5-carboxylate reductase: BFS01_12575.
* Hydroxyproline <=> L-1-Pyrroline-3-hydroxy-5-carboxylate. Hydroxyproline + NADP+ <=> L-1-Pyrroline-3-hydroxy-5-carboxylate + NADPH + H+ (R03293, EC 1.5.1.2). Catalysed by pyrroline-5-carboxylate reductase: BFS01_12575.
* alpha-D-Ribose 1-phosphate <=> D-Ribose 5-phosphate (R01057, EC 5.4.2.2). Catalysed by phosphoglucomutase: BFS01_00260.
* UMP <=> UTP. UTP + H2O <=> UMP + Diphosphate (R00662, EC 3.6.1.9, 3.6.1.-). Catalysed by nucleoside triphosphate diphosphatase: BFS01_05180; nucleoside triphosphate pyrophosphatase: BFS01_01335, BFS01_09850.
* UMP <=> Uridine. UMP + H2O <=> Uridine + Orthophosphate (R00963, EC 3.1.3.5). Catalysed by 5'/3'-nucleotidase: BFS01_04300.
* UMP <=> Uracil. UMP + Diphosphate <=> Uracil + 5-Phospho-alpha-D-ribose 1-diphosphate (R00966, EC 2.4.2.9). Catalysed by uracil phosphoribosyltransferase: BFS01_15210.
* Thiamin diphosphate <=> Thiamin triphosphate. Thiamin diphosphate + ADP <=> Thiamin triphosphate + AMP (R11319, EC 2.7.4.3). Catalysed by adenylate kinase: BFS01_03530, BFS01_05865.
* Inositol 1-phosphate <=> myo-Inositol. Inositol 1-phosphate + H2O <=> myo-Inositol + Orthophosphate (R01185, EC 3.1.3.25). Catalysed by myo-inositol-1(or 4)-monophosphatase: BFS01_08215, BFS01_11385, BFS01_12865.
* myo-Inositol <=> 2,4,6/3,5-Pentahydroxycyclohexanone. myo-Inositol + NAD+ <=> 2,4,6/3,5-Pentahydroxycyclohexanone + NADH + H+ (R01183, EC 1.1.1.18). Catalysed by myo-inositol 2-dehydrogenase / D-chiro-inositol 1-dehydrogenase: BFS01_12895.
* 2,4,6/3,5-Pentahydroxycyclohexanone <=> 3D-3,5/4-Trihydroxycyclohexane-1,2-dione. 2,4,6/3,5-Pentahydroxycyclohexanone <=> 3D-3,5/4-Trihydroxycyclohexane-1,2-dione + H2O (R02782, EC 4.2.1.44). Catalysed by inosose dehydratase: BFS01_12875.
* 3D-3,5/4-Trihydroxycyclohexane-1,2-dione <=> 5-Deoxy-D-glucuronate. 3D-3,5/4-Trihydroxycyclohexane-1,2-dione + H2O <=> 5-Deoxy-D-glucuronate (R08603, EC 3.7.1.22). Catalysed by 3D-(3,5/4)-trihydroxycyclohexane-1,2-dione acylhydrolase (decyclizing): BFS01_12880.
* 5-Deoxy-D-glucuronate <=> 2-Deoxy-5-keto-D-gluconic acid (R08503, EC 5.3.1.30). Catalysed by 5-deoxy-glucuronate isomerase: BFS01_12870.
* Menaquinone <=> Menaquinol. Menaquinone + H+ + NADH <=> Menaquinol + NAD+ (R02964, EC 1.6.5.2). Catalysed by NAD(P)H dehydrogenase (quinone): BFS01_05090.
* 4-Hydroxybenzoate <=> 3,4-Dihydroxybenzoate. 4-Hydroxybenzoate + Oxygen + NADPH + H+ <=> 3,4-Dihydroxybenzoate + NADP+ + H2O (R01298, EC 1.14.13.2). Catalysed by p-hydroxybenzoate 3-monooxygenase: BFS01_13220.
* 2-Polyprenyl-6-methoxyphenol <=> 2-Polyprenyl-6-methoxy-1,4-benzoquinone. 2-Polyprenyl-6-methoxyphenol + Oxygen <=> 2-Polyprenyl-6-methoxy-1,4-benzoquinone + H2O (R08773, EC 1.14.13.-). Catalysed by 2-octaprenyl-6-methoxyphenol hydroxylase: BFS01_09055, BFS01_13540.
* 2-Polyprenyl-6-methoxy-1,4-benzoquinone <=> 2-Polyprenyl-3-methyl-6-methoxy-1,4-benzoquinone. 2-Polyprenyl-6-methoxy-1,4-benzoquinone + S-Adenosyl-L-methionine <=> 2-Polyprenyl-3-methyl-6-methoxy-1,4-benzoquinone + S-Adenosyl-L-homocysteine (R08774). Catalysed by demethylmenaquinone methyltransferase / 2-methoxy-6-polyprenyl-1,4-benzoquinol methylase: BFS01_15205.
* Links Ubiquinol and Ubiquinone. 2 Ubiquinol + Oxygen + 4 H+ <=> 2 Ubiquinone + 2 H2O + 4 H+ (R11325, EC 7.1.1.7). Catalysed by cytochrome bd ubiquinol oxidase subunit I: BFS01_13835; cytochrome bd ubiquinol oxidase subunit II: BFS01_13830.
* Links Ubiquinol and Ubiquinone. 2 Ubiquinol + Oxygen + 8 H+ <=> 2 Ubiquinone + 2 H2O + 8 H+ (R11335, EC 7.1.1.3). Catalysed by cytochrome o ubiquinol oxidase subunit II: BFS01_00190.
* Carboxynorspermidine <=> Norspermidine. Carboxynorspermidine <=> Norspermidine + CO2 (R09082, EC 4.1.1.96). Catalysed by carboxynorspermidine decarboxylase: BFS01_01730.
* meso-2,6-Diaminoheptanedioate <=> UDP-N-acetylmuramoyl-L-alanyl-gamma-D-glutamyl-meso-2,6-diaminopimelate. ATP + UDP-N-acetylmuramoyl-L-alanyl-D-glutamate + meso-2,6-Diaminoheptanedioate <=> ADP + Orthophosphate + UDP-N-acetylmuramoyl-L-alanyl-gamma-D-glutamyl-meso-2,6-diaminopimelate (R02788, EC 6.3.2.13). Catalysed by UDP-N-acetylmuramoyl-L-alanyl-D-glutamate--2,6-diaminopimelate ligase: BFS01_06920.
* UDP-N-acetylmuramoyl-L-alanyl-gamma-D-glutamyl-meso-2,6-diaminopimelate <=> UDP-N-acetylmuramoyl-L-alanyl-D-glutamyl-6-carboxy-L-lysyl-D-alanyl-D-alanine. ATP + UDP-N-acetylmuramoyl-L-alanyl-gamma-D-glutamyl-meso-2,6-diaminopimelate + D-Alanyl-D-alanine <=> ADP + Orthophosphate + UDP-N-acetylmuramoyl-L-alanyl-D-glutamyl-6-carboxy-L-lysyl-D-alanyl-D-alanine (R04617, EC 6.3.2.10). Catalysed by UDP-N-acetylmuramoyl-tripeptide--D-alanyl-D-alanine ligase: BFS01_06915.
* UDP-N-acetylmuramoyl-L-alanyl-D-glutamyl-6-carboxy-L-lysyl-D-alanyl-D-alanine <=> Undecaprenyl-diphospho-N-acetylmuramoyl-L-alanyl-D-glutamyl-meso-2,6-diaminopimeloyl-D-alanyl-D-alanine. UDP-N-acetylmuramoyl-L-alanyl-D-glutamyl-6-carboxy-L-lysyl-D-alanyl-D-alanine + di-trans,poly-cis-Undecaprenyl phosphate <=> UMP + Undecaprenyl-diphospho-N-acetylmuramoyl-L-alanyl-D-glutamyl-meso-2,6-diaminopimeloyl-D-alanyl-D-alanine (R05630, EC 2.7.8.13). Catalysed by phospho-N-acetylmuramoyl-pentapeptide-transferase: BFS01_06910.
* Undecaprenyl-diphospho-N-acetylmuramoyl-L-alanyl-D-glutamyl-meso-2,6-diaminopimeloyl-D-alanyl-D-alanine <=> Undecaprenyl-diphospho-N-acetylmuramoyl-(N-acetylglucosamine)-L-alanyl-D-glutamyl-meso-2,6-diaminopimeloyl-D-alanyl-D-alanine. Undecaprenyl-diphospho-N-acetylmuramoyl-L-alanyl-D-glutamyl-meso-2,6-diaminopimeloyl-D-alanyl-D-alanine + UDP-N-acetyl-alpha-D-glucosamine <=> Undecaprenyl-diphospho-N-acetylmuramoyl-(N-acetylglucosamine)-L-alanyl-D-glutamyl-meso-2,6-diaminopimeloyl-D-alanyl-D-alanine + UDP (R05032, EC 2.4.1.227). Catalysed by UDP-N-acetylglucosamine--N-acetylmuramyl-(pentapeptide) pyrophosphoryl-undecaprenol N-acetylglucosamine transferase: BFS01_06895.
* UDP-glucose <=> D-Glucose 1-phosphate. UDP-glucose + H2O <=> UMP + D-Glucose 1-phosphate (R00287, EC 3.6.1.9). Catalysed by nucleoside triphosphate diphosphatase: BFS01_05180.
* D-Glucuronolactone <=> D-Glucarate. D-Glucuronolactone + NAD+ + 2 H2O <=> D-Glucarate + NADH + H+ (R02957, EC 1.2.1.3). Catalysed by aldehyde dehydrogenase (NAD+): BFS01_13075, BFS01_14965.
* 2,5-Dioxopentanoate <=> 2-Oxoglutarate. 2,5-Dioxopentanoate + NAD+ + H2O <=> 2-Oxoglutarate + NADH + H+ (R11768, EC 1.2.1.-). Catalysed by alpha-ketoglutaric semialdehyde dehydrogenase: BFS01_00975.
* O-Succinyl-L-homoserine <=> L-Homocysteine. O-Succinyl-L-homoserine + Hydrogen sulfide <=> L-Homocysteine + Succinate (R01288, EC 2.5.1.-). Catalysed by O-succinylhomoserine sulfhydrylase: BFS01_01600.
* Indole-3-acetaldehyde <=> Indole-3-acetate. Indole-3-acetaldehyde + NAD+ + H2O <=> Indole-3-acetate + NADH + H+ (R02678, EC 1.2.1.3). Catalysed by aldehyde dehydrogenase (NAD+): BFS01_13075, BFS01_14965.
* (Indol-3-yl)acetamide <=> Indole-3-acetate. (Indol-3-yl)acetamide + H2O <=> Indole-3-acetate + Ammonia (R03096, EC 3.5.1.4). Catalysed by amidase: BFS01_10865, BFS01_15385.
* 3-Oxoadipyl-CoA <=> 3-Oxoadipate. Succinyl-CoA + 3-Oxoadipate <=> Succinate + 3-Oxoadipyl-CoA (R02990, EC 2.8.3.6). Catalysed by 3-oxoadipate CoA-transferase, alpha subunit: BFS01_13235; 3-oxoadipate CoA-transferase, beta subunit: BFS01_13240.
* 3-Hydroxyanthranilate <=> Cinnavalininate. 2 3-Hydroxyanthranilate + 4 Oxygen <=> Cinnavalininate + 2 Superoxide + 2 Hydrogen peroxide + 2 H+ (R02670, EC 1.11.1.6). Catalysed by catalase: BFS01_14380.
* Nicotinate D-ribonucleotide <=> Nicotinate. Nicotinate D-ribonucleotide + Diphosphate + ADP + Orthophosphate <=> Nicotinate + 5-Phospho-alpha-D-ribose 1-diphosphate + ATP + H2O + H+ (R01724, EC 6.3.4.21). Catalysed by nicotinate phosphoribosyltransferase: BFS01_00520.
* Nicotinate <=> Nicotinamide. Nicotinamide + H2O <=> Nicotinate + Ammonia (R01268, EC 3.5.1.19). Catalysed by nicotinamidase/pyrazinamidase: BFS01_07050.
* Nicotinate D-ribonucleotide <=> Deamino-NAD+. Deamino-NAD+ + H2O <=> AMP + Nicotinate D-ribonucleotide (R03004, EC 3.6.1.22, 3.6.1.9). Catalysed by NAD+ diphosphatase: BFS01_00165; nucleoside triphosphate diphosphatase: BFS01_05180.
* Nicotinate D-ribonucleotide <=> Nicotinate D-ribonucleoside. Nicotinate D-ribonucleotide + H2O <=> Nicotinate D-ribonucleoside + Orthophosphate (R03346, EC 3.1.3.5). Catalysed by 5'/3'-nucleotidase: BFS01_04300.
* NAD+ <=> NADP+. ATP + NAD+ <=> ADP + NADP+ (R00104, EC 2.7.1.23). Catalysed by NAD+ kinase: BFS01_04555.
* NAD+ <=> NADP+. NADPH + NAD+ + H+ <=> NADP+ + NADH + H+ (R13176, EC 7.1.1.1). Catalysed by proton-translocating NAD(P)+ transhydrogenase subunit alpha: BFS01_11650, BFS01_11655; proton-translocating NAD(P)+ transhydrogenase subunit beta: BFS01_11660.
* dGDP <=> dGTP. dGTP + Pyruvate <=> dGDP + Phosphoenolpyruvate (R01858, EC 2.7.1.40). Catalysed by pyruvate kinase: BFS01_08385.
* dGDP <=> dGMP. ATP + dGMP <=> ADP + dGDP (R02090, EC 2.7.4.8). Catalysed by guanylate kinase: BFS01_02310.
* dCDP <=> dCMP. ATP + dCMP <=> ADP + dCDP (R01665, EC 2.7.4.25). Catalysed by CMP/dCMP kinase: BFS01_00115.
* Links Enzyme N6-(lipoyl)lysine + 4-Methyl-2-oxopentanoate and [Dihydrolipoyllysine-residue (2-methylpropanoyl)transferase] S-(3-methylbutanoyl)dihydrolipoyllysine. 4-Methyl-2-oxopentanoate + Enzyme N6-(lipoyl)lysine <=> [Dihydrolipoyllysine-residue (2-methylpropanoyl)transferase] S-(3-methylbutanoyl)dihydrolipoyllysine + CO2 (R01702, EC 1.2.4.4). Catalysed by 2-oxoisovalerate dehydrogenase E1 component subunit alpha: BFS01_13775; 2-oxoisovalerate dehydrogenase E1 component subunit beta: BFS01_13770; 2-oxoisovalerate dehydrogenase E1 component: BFS01_10565, BFS01_15290.
* L-Alanine <=> D-Alanine (R00401, EC 5.1.1.1). Catalysed by alanine racemase: BFS01_11900.
* 2,3-Dihydroxytoluene <=> 2-Hydroxy-6-keto-2,4-heptadienoate. 2,3-Dihydroxytoluene + Oxygen <=> 2-Hydroxy-6-keto-2,4-heptadienoate (R04089, EC 1.13.11.2). Catalysed by catechol 2,3-dioxygenase: BFS01_04115.
* 4-Guanidinobutanamide <=> 4-Guanidinobutanoate. 4-Guanidinobutanamide + H2O <=> 4-Guanidinobutanoate + Ammonia (R03180, EC 3.5.1.4). Catalysed by amidase: BFS01_10865, BFS01_15385.
* D-Arginine <=> 5-Guanidino-2-oxopentanoate. D-Arginine + 2-Oxo acid <=> 5-Guanidino-2-oxopentanoate + D-Amino acid (R02924, EC 2.6.1.21). Catalysed by D-alanine transaminase: BFS01_11845.
* Indole <=> L-Tryptophan. L-Serine + Indole <=> L-Tryptophan + H2O (R00674, EC 4.2.1.20). Catalysed by tryptophan synthase alpha chain: BFS01_10035; tryptophan synthase beta chain: BFS01_10045.
* Pyridoxal phosphate <=> Pyridoxamine phosphate. Pyridoxamine phosphate + H2O + Oxygen <=> Pyridoxal phosphate + Ammonia + Hydrogen peroxide (R00277, EC 1.4.3.5). Catalysed by pyridoxamine 5'-phosphate oxidase: BFS01_02095.
* Pyridoxamine phosphate <=> Pyridoxamine. ATP + Pyridoxamine <=> ADP + Pyridoxamine phosphate (R02493, EC 2.7.1.35). Catalysed by pyridoxine kinase: BFS01_08720.
* 2-Dehydro-3-deoxy-D-gluconate <=> (4S)-4,6-Dihydroxy-2,5-dioxohexanoate. 2-Dehydro-3-deoxy-D-gluconate + NAD+ <=> (4S)-4,6-Dihydroxy-2,5-dioxohexanoate + NADH + H+ (R01542, EC 1.1.1.127). Catalysed by 2-dehydro-3-deoxy-D-gluconate 5-dehydrogenase: BFS01_11620.
* O-Phospho-L-serine <=> L-Cysteine. O-Phospho-L-serine + Hydrogen sulfide <=> L-Cysteine + Orthophosphate (R07274, EC 2.5.1.47). Catalysed by cysteine synthase: BFS01_05110, BFS01_09375.
* Thiamine <=> 5-(2-Hydroxyethyl)-4-methylthiazole + 4-Amino-5-hydroxymethyl-2-methylpyrimidine. Thiamine + H2O <=> 4-Amino-5-hydroxymethyl-2-methylpyrimidine + 5-(2-Hydroxyethyl)-4-methylthiazole + H+ (R02133, EC 3.5.99.2). Catalysed by thiaminase (transcriptional activator TenA): BFS01_00985.
* 4-Amino-5-aminomethyl-2-methylpyrimidine <=> 4-Amino-5-hydroxymethyl-2-methylpyrimidine. 4-Amino-5-aminomethyl-2-methylpyrimidine + H2O <=> 4-Amino-5-hydroxymethyl-2-methylpyrimidine + Ammonia (R09993, EC 3.5.99.2). Catalysed by thiaminase (transcriptional activator TenA): BFS01_00985.
* dTTP <=> dTMP. dTTP + H2O <=> dTMP + Diphosphate (R11323, EC 3.6.1.9, 3.6.1.-). Catalysed by nucleoside triphosphate diphosphatase: BFS01_05180; nucleoside triphosphate pyrophosphatase: BFS01_01335, BFS01_09850.
* Thymidine <=> dTMP. dTMP + H2O <=> Thymidine + Orthophosphate (R01569, EC 3.1.3.5, 3.1.3.89). Catalysed by 5'/3'-nucleotidase: BFS01_04300; 5'-nucleotidase: BFS01_03265.
* 7,8-Diaminononanoate <=> 8-Amino-7-(carboxyamino)nonanoate. 7,8-Diaminononanoate + CO2 <=> 8-Amino-7-(carboxyamino)nonanoate (R12933, EC 6.3.3.3). Catalysed by dethiobiotin synthetase: BFS01_13915.
* 3-Hydroxypimeloyl-CoA <=> 3-Oxopimeloyl-CoA. 3-Hydroxypimeloyl-CoA + NAD+ <=> 3-Oxopimeloyl-CoA + NADH + H+ (R05305, EC 1.1.1.35). Catalysed by 3-hydroxyacyl-CoA dehydrogenase / enoyl-CoA hydratase / 3-hydroxybutyryl-CoA epimerase: BFS01_12515.
* Biotin <=> Biotinyl-5'-AMP. ATP + Biotin <=> Diphosphate + Biotinyl-5'-AMP (R01074, EC 6.3.4.15). Catalysed by BirA family transcriptional regulator, biotin operon repressor / biotin---[acetyl-CoA-carboxylase] ligase: BFS01_03975.
* Biotinyl-5'-AMP <=> Holo-[carboxylase]. Biotinyl-5'-AMP + Apo-[carboxylase] <=> AMP + Holo-[carboxylase] (R05145, EC 6.3.4.15). Catalysed by BirA family transcriptional regulator, biotin operon repressor / biotin---[acetyl-CoA-carboxylase] ligase: BFS01_03975.
* (S)-Ureidoglycine <=> (S)-Ureidoglycolate. (S)-Ureidoglycine + H2O <=> (S)-Ureidoglycolate + Ammonia (R05554, EC 3.5.3.26). Catalysed by (S)-ureidoglycine aminohydrolase: BFS01_01785.
* (S)-Ureidoglycolate <=> Urea. (S)-Ureidoglycolate <=> Glyoxylate + Urea (R00776, EC 4.3.2.3). Catalysed by ureidoglycolate lyase: BFS01_02510.
* Urea <=> HCO3-. Urea + 2 H2O <=> HCO3- + 2 Ammonia (R13420, EC 3.5.1.5). Catalysed by urease subunit alpha: BFS01_01430, BFS01_06555; urease subunit beta: BFS01_01425, BFS01_06550; urease subunit gamma: BFS01_01415, BFS01_06545.
* HCO3- <=> CO2. HCO3- + H+ <=> CO2 + H2O (R10092, EC 4.2.1.1). Catalysed by carbonic anhydrase: BFS01_08715, BFS01_12540; carbonic anhydrase: BFS01_06090.
* 4a-Hydroxytetrahydrobiopterin <=> Dihydrobiopterin. 4a-Hydroxytetrahydrobiopterin <=> Dihydrobiopterin + H2O (R04734, EC 4.2.1.96). Catalysed by 4a-hydroxytetrahydrobiopterin dehydratase: BFS01_00370.
* Tetrahydrobiopterin <=> 7,8-Dihydrobiopterin. Tetrahydrobiopterin + NADP+ <=> 7,8-Dihydrobiopterin + NADPH + H+ (R11765, EC 1.5.1.3). Catalysed by dihydrofolate reductase: BFS01_06735.
* L-Ornithine <=> L-Proline. L-Ornithine <=> L-Proline + Ammonia (R00671, EC 4.3.1.12). Catalysed by ornithine cyclodeaminase: BFS01_12015.
* Reduced FMN <=> Dimethylbenzimidazole. Reduced FMN + Oxygen <=> Dimethylbenzimidazole + D-Erythrose 4-phosphate + H2O (R09083, EC 1.13.11.79). Catalysed by 5,6-dimethylbenzimidazole synthase: BFS01_15150.
* Reduced FMN <=> Prenylated FMNH2. Dimethylallyl phosphate + Reduced FMN <=> Prenylated FMNH2 + Orthophosphate (R11225, EC 2.5.1.129). Catalysed by flavin prenyltransferase: BFS01_14645.
* 2-Hydroxyhepta-2,4-dienedioate <=> 2,4-Dihydroxyhept-2-enedioate. 2-Hydroxyhepta-2,4-dienedioate + H2O <=> 2,4-Dihydroxyhept-2-enedioate (R06897, EC 4.2.1.-). Catalysed by 2-oxo-hept-3-ene-1,7-dioate hydratase: BFS01_15680.
* 2-Oxohept-3-enedioate <=> 2,4-Dihydroxyhept-2-enedioate. 2-Oxohept-3-enedioate + H2O <=> 2,4-Dihydroxyhept-2-enedioate (R04132, EC 4.2.1.-). Catalysed by 2-oxo-hept-3-ene-1,7-dioate hydratase: BFS01_15680.
* S-(Hydroxymethyl)glutathione <=> S-Formylglutathione. S-(Hydroxymethyl)glutathione + NAD+ <=> S-Formylglutathione + NADH + H+ (R06983, EC 1.1.1.284). Catalysed by S-(hydroxymethyl)glutathione dehydrogenase / alcohol dehydrogenase: BFS01_00600.
* S-Formylglutathione <=> Formate. S-Formylglutathione + H2O <=> Formate + Glutathione (R00527, EC 3.1.2.12). Catalysed by S-formylglutathione hydrolase: BFS01_00585.
* Molybdoenzyme molybdenum cofactor <=> Guanylyl molybdenum cofactor. Molybdoenzyme molybdenum cofactor + GTP <=> Guanylyl molybdenum cofactor + Diphosphate (R11581, EC 2.7.7.77). Catalysed by molybdenum cofactor guanylyltransferase: BFS01_04635.
* 5-Oxoproline <=> L-Glutamate. ATP + 5-Oxoproline + 2 H2O <=> ADP + Orthophosphate + L-Glutamate (R00251, EC 3.5.2.9). Catalysed by 5-oxoprolinase (ATP-hydrolysing): BFS01_13045.
* Propanoate <=> Propanoyl-CoA. ATP + Propanoate + CoA <=> AMP + Diphosphate + Propanoyl-CoA (R00925, EC 6.2.1.1, 6.2.1.17). Catalysed by acetyl-CoA synthetase: BFS01_08640, BFS01_14110; propionyl-CoA synthetase: prpE (BFS01_08310).
* Propanoate <=> Propanoyl-CoA. Acetyl-CoA + Propanoate <=> Acetate + Propanoyl-CoA (R00928, EC 2.8.3.1). Catalysed by propionate CoA-transferase: BFS01_09750.
* Propanoate <=> Propanoyl phosphate. ATP + Propanoate <=> ADP + Propanoyl phosphate (R01353, EC 2.7.2.1). Catalysed by acetate kinase: BFS01_14320.
* myo-Inositol 4-phosphate <=> myo-Inositol. myo-Inositol 4-phosphate + H2O <=> myo-Inositol + Orthophosphate (R01186, EC 3.1.3.25). Catalysed by myo-inositol-1(or 4)-monophosphatase: BFS01_08215, BFS01_11385, BFS01_12865.
* Glycerone <=> Glycerone phosphate. Phosphoenolpyruvate + Glycerone <=> Pyruvate + Glycerone phosphate (R01012, EC 2.7.1.121). Catalysed by phosphoenolpyruvate---glycerone phosphotransferase subunit DhaK: BFS01_07815, BFS01_07830; phosphoenolpyruvate---glycerone phosphotransferase subunit DhaL: BFS01_07810, BFS01_07825.
* 4-Aminobutyraldehyde <=> 4-Aminobutanoate. 4-Aminobutyraldehyde + NADP+ + H2O <=> 4-Aminobutanoate + NADPH + H+ (R01986, EC 1.2.1.3). Catalysed by aldehyde dehydrogenase (NAD+): BFS01_13075, BFS01_14965.
* 4-Aminobutyraldehyde <=> 4-Aminobutanoate. 4-Aminobutyraldehyde + NAD+ + H2O <=> 4-Aminobutanoate + NADH + H+ (R02549, EC 1.2.1.3). Catalysed by aldehyde dehydrogenase (NAD+): BFS01_13075, BFS01_14965.
* Carboxyspermidine <=> Spermidine. Carboxyspermidine <=> Spermidine + CO2 (R09081, EC 4.1.1.96). Catalysed by carboxynorspermidine decarboxylase: BFS01_01730.
* 3,4-Dihydroxymandelaldehyde <=> 3,4-Dihydroxyphenylethyleneglycol. 3,4-Dihydroxyphenylethyleneglycol + NAD+ <=> 3,4-Dihydroxymandelaldehyde + NADH + H+ (R04880, EC 1.1.1.1). Catalysed by S-(hydroxymethyl)glutathione dehydrogenase / alcohol dehydrogenase: BFS01_00600; alcohol dehydrogenase, propanol-preferring: BFS01_00940.
* Creatinine <=> Creatine. Creatinine + H2O <=> Creatine (R01884, EC 3.5.2.10). Catalysed by creatinine amidohydrolase: BFS01_11590.
* L-Glutamate 5-semialdehyde <=> L-Glutamate. L-Glutamate 5-semialdehyde + NAD+ + H2O <=> L-Glutamate + NADH + H+ (R00245, EC 1.2.1.88). Catalysed by RHH-type transcriptional regulator, proline utilization regulon repressor / proline dehydrogenase / delta 1-pyrroline-5-carboxylate dehydrogenase: putA.
* 3'-Phosphoadenylyl sulfate <=> Adenylyl sulfate. 3'-Phosphoadenylyl sulfate + H2O <=> Adenylyl sulfate + Orthophosphate (R00508, EC 3.1.3.7). Catalysed by 3'(2'), 5'-bisphosphate nucleotidase: BFS01_00900.
* D-Galactose <=> D-Galactono-1,4-lactone. D-Galactose + NAD+ <=> D-Galactono-1,4-lactone + NADH + H+ (R01094, EC 1.1.1.48). Catalysed by D-galactose 1-dehydrogenase: BFS01_11805.
* D-Galactose <=> D-Galactono-1,4-lactone. D-Galactose + NADP+ <=> D-Galactono-1,4-lactone + NADPH + H+ (R01097, EC 1.1.1.48). Catalysed by D-galactose 1-dehydrogenase: BFS01_11805.
* sn-Glycerol 3-phosphate <=> Glycerone phosphate. sn-Glycerol 3-phosphate + NAD+ <=> Glycerone phosphate + NADH + H+ (R00842, EC 1.1.1.94). Catalysed by glycerol-3-phosphate dehydrogenase (NAD(P)+): BFS01_09010.
* sn-Glycerol 3-phosphate <=> Glycerone phosphate. sn-Glycerol 3-phosphate + NADP+ <=> Glycerone phosphate + NADPH + H+ (R00844, EC 1.1.1.94). Catalysed by glycerol-3-phosphate dehydrogenase (NAD(P)+): BFS01_09010.
* sn-Glycerol 3-phosphate <=> Glycerol. ATP + Glycerol <=> ADP + sn-Glycerol 3-phosphate (R00847, EC 2.7.1.30). Catalysed by glycerol kinase: BFS01_14150.
* sn-Glycerol 3-phosphate <=> Glycerone phosphate. sn-Glycerol 3-phosphate + FAD <=> Glycerone phosphate + FADH2 (R00848, EC 1.1.5.3). Catalysed by glycerol-3-phosphate dehydrogenase: BFS01_00925.
* sn-Glycerol 3-phosphate <=> 1-Acyl-sn-glycerol 3-phosphate. Acyl phosphate + sn-Glycerol 3-phosphate <=> 1-Acyl-sn-glycerol 3-phosphate + Orthophosphate (R12241, EC 2.3.1.275). Catalysed by acyl phosphate:glycerol-3-phosphate acyltransferase: BFS01_13400.
* 1,2-Diacyl-sn-glycerol <=> Phosphatidate. ATP + 1,2-Diacyl-sn-glycerol <=> ADP + Phosphatidate (R02240, EC 2.7.1.107). Catalysed by diacylglycerol kinase (ATP): BFS01_04920.
* N-Acetyl-D-glucosamine 6-phosphate <=> D-Glucosamine 6-phosphate. N-Acetyl-D-glucosamine 6-phosphate + H2O <=> D-Glucosamine 6-phosphate + Acetate (R02059, EC 3.5.1.25). Catalysed by N-acetylglucosamine-6-phosphate deacetylase: BFS01_11955.
* N-Acetyl-D-glucosamine 6-phosphate <=> N-Acetyl-D-mannosamine 6-phosphate (R02087, EC 5.1.3.9). Catalysed by N-acetylmannosamine-6-phosphate 2-epimerase / N-acetylmannosamine kinase: BFS01_14200.
* Taurocholate <=> Cholic acid. Taurocholate + H2O <=> Cholic acid + Taurine (R02797, EC 3.5.1.24). Catalysed by choloylglycine hydrolase: BFS01_07065.
